One subsystem of KBase model GCF_000800475.2, a genome-scale metabolic model of Bifidobacterium pseudolongum PV8-2: 36 reactions and 33 genes.
The model file names no subsystems; reactions are grouped by the subsystem or pathway that their identifiers have in BiGG, VMH, KEGG or MetaCyc, so a group may be only a fragment of its pathway.

reaction | equation | compartment | EC | gene rule | PMID
ATP:AMP phosphotransferase | ATP + AMP + H+ <-> 2 ADP | cytosol | 2.7.4.3 | AH67_RS02145 | -
1-(5-Phospho-D-ribosyl)-5-amino-4-imidazolecarboxylate carboxy-lyase | H+ + 5'-Phosphoribosyl-4-carboxy-5-aminoimidazole -> CO2 + AIR | cytosol | 4.1.1.21 | (AH67_RS03200 and AH67_RS03195) or AH67_RS03200 or AH67_RS03195 | -
2-(Formamido)-N1-(5-phosphoribosyl)acetamidine cyclo-ligase (ADP-forming) | ATP + 5'-Phosphoribosylformylglycinamidine <-> ADP + Phosphate + H+ + AIR | cytosol | 6.3.3.1 | AH67_RS03235 | -
2'-Deoxyguanosine 5'-triphosphate:oxydized-thioredoxin 2'-oxidoreductase | GTP + trdrd -> H2O + dGTP + trdox | cytosol | 1.17.4.2 | AH67_RS06945 | -
dGTP triphosphohydrolase | H2O + dGTP <-> Deoxyguanosine + Triphosphate | cytosol | 3.1.5.1 | AH67_RS03150 | -
rxn04457 | 5-Hydroxy-2-oxo-4-ureido-2,5-dihydro-1H-imidazole-5-carboxylate -> CO2 + (R)-Allantoin | cytosol | - | - | -
Adenosine ribohydrolase | H2O + Adenosine <-> D-Ribose + Adenine | cytosol | 3.2.2.1, 3.2.2.7, 3.2.2.8 | AH67_RS08440 and AH67_RS03220 and AH67_RS06560 | -
Xanthosine ribohydrolase | H2O + Xanthosine <-> D-Ribose + XAN | cytosol | 3.2.2.1, 3.2.2.8 | AH67_RS08440 and AH67_RS03220 and AH67_RS06560 | -
Inosine ribohydrolase | H2O + Inosine <-> D-Ribose + HYXN | cytosol | 3.2.2.1, 3.2.2.2, 3.2.2.8 | AH67_RS08440 and AH67_RS03220 and AH67_RS06560 | -
Guanosine ribohydrolase | H2O + Guanosine <-> D-Ribose + Guanine | cytosol | 3.2.2.1, 3.2.2.8 | AH67_RS08440 and AH67_RS03220 and AH67_RS06560 | -
GMP:diphosphate 5-phospho-alpha-D-ribosyltransferase | PRPP + Guanine -> PPi + H+ + GMP | cytosol | 2.4.2.22, 2.4.2.7, 2.4.2.8 | AH67_RS02700 | -
ATP:GMP phosphotransferase | ATP + H+ + GMP <-> ADP + GDP | cytosol | 2.7.4.8 | AH67_RS03380 | -
IMP:diphosphate phospho-D-ribosyltransferase | PRPP + HYXN -> PPi + H+ + IMP | cytosol | 2.4.2.8 | AH67_RS02700 | -
IMP:L-aspartate ligase (GDP-forming) | GTP + L-Aspartate + IMP -> Phosphate + GDP + 2 H+ + Adenylosuccinate | cytosol | 6.3.4.4 | AH67_RS00605 | -
N6-(1,2-dicarboxyethyl)AMP AMP-lyase (fumarate-forming) | Adenylosuccinate <-> AMP + Fumarate | cytosol | 4.3.2.2 | AH67_RS03460 | -
1-(5'-Phosphoribosyl)-5-amino-4-(N-succinocarboxamide)-imidazole AMP-lyase | SAICAR <-> H+ + Fumarate + AICAR | cytosol | 4.3.2.2 | AH67_RS03460 | -
10-Formyltetrahydrofolate:5'-phosphoribosyl-5-amino-4-imidazolecarboxamide formyltransferase | 10-Formyltetrahydrofolate + AICAR <-> Tetrahydrofolate + FAICAR | cytosol | 2.1.2.3 | AH67_RS04280 | -
IMP 1,2-hydrolase (decyclizing) | H2O + IMP <-> FAICAR | cytosol | 2.1.2.3, 3.5.4.10 | AH67_RS04280 | -
IMP:NAD+ oxidoreductase | H2O + NAD + IMP <-> NADH + H+ + XMP | cytosol | 1.1.1.205 | AH67_RS02850 | -
Xanthosine-5'-phosphate:L-glutamine amido-ligase (AMP-forming) | H2O + ATP + L-Glutamine + XMP -> PPi + AMP + L-Glutamate + 3 H+ + GMP | cytosol | 6.3.5.2 | AH67_RS01400 and AH67_RS04985 | -
XMP:pyrophosphate phosphoribosyltransferase | PRPP + XAN -> PPi + H+ + XMP | cytosol | 2.4.2.22, 2.4.2.8 | AH67_RS02700 or AH67_RS04925 | -
AMP:diphosphate phospho-D-ribosyltransferase | PRPP + Adenine -> PPi + AMP + H+ | cytosol | 2.4.2.7, 2.4.2.8 | AH67_RS04300 | -
5-phosphoribosylamine:diphosphate phospho-alpha-D-ribosyltransferase (glutamate-amidating) | H2O + L-Glutamine + PRPP -> PPi + L-Glutamate + H+ + 5-Phosphoribosylamine | cytosol | 2.4.2.14 | AH67_RS03240 | -
5-Phospho-D-ribosylamine:glycine ligase (ADP-forming) | ATP + Glycine + 5-Phosphoribosylamine -> ADP + Phosphate + H+ + GAR | cytosol | 6.3.4.13 | AH67_RS03230 | -
ATP:(d)GMP phosphotransferase | ATP + H+ + dGMP <-> ADP + dGDP | cytosol | 2.7.4.12, 2.7.4.8 | AH67_RS03380 | -
1-(5-Phosphoribosyl)-5-amino-4-carboxyimidazole:L-aspartate ligase (ADP-forming) | ATP + L-Aspartate + 5'-Phosphoribosyl-4-carboxy-5-aminoimidazole -> ADP + Phosphate + H+ + SAICAR | cytosol | 6.3.2.6 | AH67_RS03300 | -
ADPribose ribophosphohydrolase | H2O + ADPribose -> AMP + 2 H+ + ribose-5-phosphate | cytosol | 3.6.1.-, 3.6.1.13, 3.6.1.21 | AH67_RS05295 and AH67_RS05275 and AH67_RS07225 | -
2'-Deoxyadenosine 5'-diphosphate:oxidized-thioredoxin 2'-oxidoreductase | ADP + trdrd -> H2O + dADP + trdox | cytosol | 1.17.4.1 | AH67_RS01730 and AH67_RS01735 and AH67_RS01725 | -
ATP:dAMP phosphotransferase | ATP + H+ + dAMP <-> ADP + dADP | cytosol | 2.7.4.11, 2.7.4.3 | AH67_RS02145 | -
ATP:GTP 3'-diphosphotransferase | ATP + GTP <-> AMP + 2 H+ + Guanosine 5'-triphosphate,3'-diphosphate | cytosol | 2.7.6.5 | AH67_RS05800 or AH67_RS05955 | -
ATP diphosphate-lyase (cyclizing; 3',5'-cyclic-AMP-forming) | ATP -> PPi + H+ + cAMP | cytosol | 4.6.1.1 | AH67_RS00425 or AH67_RS00425 | -
5'-Phosphoribosylformylglycinamide:L-glutamine amido-ligase (ADP-forming) | H2O + ATP + L-Glutamine + N-Formyl-GAR -> ADP + Phosphate + L-Glutamate + H+ + 5'-Phosphoribosylformylglycinamidine | cytosol | 6.3.5.3 | AH67_RS03295 | -
2'-Deoxyguanosine 5'-diphosphate:oxidized-thioredoxin 2'-oxidoreductase | GDP + trdrd -> H2O + dGDP + trdox | cytosol | 1.17.4.1 | AH67_RS01730 and AH67_RS01735 and AH67_RS01725 | -
Deoxyadenosine aminohydrolase | H2O + H+ + Deoxyadenosine -> NH3 + Deoxyinosine | cytosol | 3.5.4.4 | AH67_RS04955 | -
Adenosine aminohydrolase | H2O + H+ + Adenosine -> NH3 + Inosine | cytosol | 3.5.4.4 | AH67_RS04955 | -
2'-Deoxyadenosine 5'-triphosphate:oxydized-thioredoxin 2'-oxidoreductase | ATP + trdrd -> H2O + dATP + trdox | cytosol | 1.17.4.2 | AH67_RS06945 | -

Genes: AH67_RS02700, AH67_RS03460, AH67_RS02145, AH67_RS03200, AH67_RS03195, AH67_RS01400, AH67_RS04985, AH67_RS06945, AH67_RS08440, AH67_RS03220, AH67_RS06560, AH67_RS04300, AH67_RS03240, AH67_RS00605, AH67_RS03150, AH67_RS03380, AH67_RS03300, AH67_RS04925, AH67_RS04280, AH67_RS05295, AH67_RS05275, AH67_RS07225, AH67_RS03230, AH67_RS01730, AH67_RS01735, AH67_RS01725, AH67_RS05800, AH67_RS05955, AH67_RS00425, AH67_RS03235, AH67_RS02850, AH67_RS03295, AH67_RS04955

Subsystem: Purine metabolism